One subsystem of AGORA2 Bacteroides sp 4 1 36, a genome-scale metabolic model of Bacteroides sp 4 1 36, version 2.01: 33 reactions and 22 genes.

- N-Acetyl-D-muramoyl-L-alanine + H2O => N-Acetyl-D-muramoate + L-alanine in the cytosol. N-acetylmuramoyl-L-alanine amidase (EC 3.5.1.28), encoded by 457393.3.peg.1266 or 457393.3.peg.1490. MetaNetX MNXR68350.
- L-alanine + ATP + UDP-N-acetylmuramate => ADP + H+ + phosphate + UDP-N-acetylmuramoyl-L-alanine in the cytosol. UDP-N-acetylmuramoyl-L-alanine synthetase (EC 6.3.2.8), encoded by 457393.3.peg.715. MetaNetX MNXR55986.
- ATP + D-Glutamate + UDP-N-acetylmuramoyl-L-alanine => ADP + H+ + phosphate + UDP-N-acetylmuramoyl-L-alanyl-D-glutamate in the cytosol. UDP-N-acetylmuramoyl-L-alanyl-D-glutamate synthetase (EC 6.3.2.9), encoded by 457393.3.peg.718. MetaNetX MNXR5205.
- meso-2,6-Diaminoheptanedioate + ATP + UDP-N-acetylmuramoyl-L-alanyl-D-glutamate => ADP + H+ + phosphate + UDP-N-acetylmuramoyl-L-alanyl-D-gamma-glutamyl-meso-2,6-diaminopimelate in the cytosol. UDP-N-acetylmuramoyl-L-alanyl-D-glutamyl-meso-2,6-diaminopimelate synthetase (EC 6.3.2.13), encoded by 457393.3.peg.720. MetaNetX MNXR5186.
- D-Alanyl-D-alanine + ATP + UDP-N-acetylmuramoyl-L-alanyl-D-gamma-glutamyl-meso-2,6-diaminopimelate => ADP + H+ + phosphate + UDP-N-acetylmuramoyl-L-alanyl-D-glutamyl-meso-2,6-diaminopimeloyl-D-alanyl-D-alanine in the cytosol. UDP-N-acetylmuramoyl-L-alanyl-D-glutamyl-meso-2,6-diaminopimeloyl-D-alanyl-D-alanine synthetase (EC 6.3.2.15), encoded by 457393.3.peg.3397 or 457393.3.peg.818. MetaNetX MNXR5251.
- Undecaprenyl phosphate + UDP-N-acetylmuramoyl-L-alanyl-D-glutamyl-meso-2,6-diaminopimeloyl-D-alanyl-D-alanine => Undecaprenyl-diphospho-N-acetylmuramoyl-L-alanyl-D-glutamyl-meso-2,6-diaminopimeloyl-D-alanyl-D-alanine + UMP in the cytosol. phospho-N-acetylmuramoyl-pentapeptide-transferase (meso-2,6-diaminopimelate) (EC 2.7.8.13), encoded by 457393.3.peg.719. MetaNetX MNXR4101.
- UDP-N-acetyl-alpha-D-glucosamine(2-) + Undecaprenyl-diphospho-N-acetylmuramoyl-L-alanyl-D-glutamyl-meso-2,6-diaminopimeloyl-D-alanyl-D-alanine => H+ + Undecaprenyl-diphospho-N-acetylmuramoyl-(N-acetylglucosamine)-L-ala-D-glu-meso-2,6-diaminopimeloyl-D-ala-D-ala + UDP in the cytosol. UDP-N-acetylglucosamine-N-acetylmuramyl-(pentapeptide)pyrophosphoryl-undecaprenol N-acetylglucosamine transferase (EC 2.4.1.227), encoded by 457393.3.peg.716. MetaNetX MNXR55985.
- ATP + Ammonium + Undecaprenyl-diphospho-N-acetylmuramoyl-(N-acetylglucosamine)-L-ala-D-glu-meso-2,6-diaminopimeloyl-D-ala-D-ala => ADP + H+ + phosphate + Undecaprenyl-diphospho-N-acetylmuramoyl-(N-acetylglucosamine)-L-alanyl-D-glutaminyl-meso-2,6-diaminopimeloyl-D-alanyl-D-alanine in the cytosol. glutamine synthetase (uaagmda) (EC 6.3.1.2), encoded by 457393.3.peg.2661. MetaNetX MNXR83021.
- Peptidoglycan polymer (n-1 subunits) + H+ + Undecaprenyl-diphospho-N-acetylmuramoyl-(N-acetylglucosamine)-L-ala-D-glu-meso-2,6-diaminopimeloyl-D-ala-D-ala => Peptidoglycan polymer (n subunits) + CO2 + Undecaprenyl diphosphate in the cytosol. Peptidoglycan subunit synthesis, no gene assigned. MetaNetX MNXR67415.
- H2O + Undecaprenyl diphosphate => H+ + phosphate + Undecaprenyl phosphate in the cytosol. undecaprenyl-diphosphatase (EC 3.6.1.27), encoded by 457393.3.peg.334. MetaNetX MNXR55989.
- UDP-N-acetyl-alpha-D-glucosamine(2-) + Undecaprenyl phosphate => UMP + Undecaprenyl diphospho N-acetyl-glucosamine in the cytosol. UDP-N-acetylglucosamine:undecaprenylphosphate N-acetylglucosamine -1-phosphate transferase (EC 2.7.8.33), encoded by 457393.3.peg.1066 or 457393.3.peg.1198 or 457393.3.peg.1369 or 457393.3.peg.2810. MetaNetX MNXR81467.
- 45 UDP-N-acetyl-D-galactosamine(2-) + 45 UDP-D-glucuronate <=> 45 H+ + teichuronic acid (GlcA + GalNac, 45 repeating unit) + 45 UDP + 45 UMP in the cytosol. teichuronic acid n=45 unlinked GalNAc-GlcA repeated, encoded by 457393.3.peg.2277. MetaNetX MNXR67395.
- UDP-N-acetylmuramoyl-L-alanyl-gamma-D-glutamyl-L-lysyl-D-alanyl-D-alanine + Undecaprenyl phosphate => Undecaprenyl-diphospho-N-acetylmuramoyl-L-alanyl-gamma-D-glutamyl-L-lysyl-D-alanyl-D-alanine + UMP in the cytosol. phospho-N-acetylmuramoyl-pentapeptide-transferase (gamma-glutamate) (EC 2.7.8.13), encoded by 457393.3.peg.719. MetaNetX MNXR55822.
- Undecaprenyl-diphospho-N-acetylmuramoyl-L-alanyl-gamma-D-glutamyl-L-lysyl-D-alanyl-D-alanine + UDP-N-acetyl-alpha-D-glucosamine(2-) => H+ + Undecaprenyl-diphospho-N-acetylmuramoyl-(N-acetylglucosamine)-L-alanyl-gamma-D-glutamyl-L-lysyl-D-alanyl-D-alanine + UDP in the cytosol. UDP-N-acetylglucosamine-N-acetylmuramyl-(pentapeptide)pyrophosphoryl-undecaprenol N-acetylglucosamine transferase (EC 2.4.1.227), encoded by 457393.3.peg.716. MetaNetX MNXR55984.
- ATP + Ammonium + Undecaprenyl-diphospho-N-acetylmuramoyl-(N-acetylglucosamine)-L-alanyl-gamma-D-glutamyl-L-lysyl-D-alanyl-D-alanine => ADP + H+ + phosphate + Undecaprenyl-diphospho-N-acetylmuramoyl-(N-acetylglucosamine)-L-alanyl-D-isoglutaminyl-L-lysyl-D-alanyl-D-alanine in the cytosol. glutamine synthetase (uaaGgla) (EC 6.3.1.2), encoded by 457393.3.peg.2661. MetaNetX MNXR83020.
- N-Acetyl-beta-D-mannosaminyl-1,4-N-acetyl-D- glucosaminyldiphosphoundecaprenol + 45 CDPglycerol <=> 45 CMP + 45 H+ + Prenol-45n teichoic acid in the cytosol. CDP-glycerol polyglycerophosphate glycerophosphotransferase, encoded by 457393.3.peg.84. MetaNetX MNXR28650.
- 45 D-alanine + 45 ATP + Prenol-45n teichoic acid => 45 AMP + 45 H2O + 45 Diphosphate + Prenol-45n teichoic acid-alanine substituted in the cytosol. D-alanine-polyphosphoribitol ligase, encoded by 457393.3.peg.608. MetaNetX MNXR28649.
- Acetyl-CoA + D-Glucosamine 1-phosphate => N-Acetyl-D-glucosamine 1-phosphate + CoA + H+ in the cytosol. glucosamine-1-phosphate N-acetyltransferase (EC 2.3.1.157), no gene assigned. MetaNetX MNXR2417.
- ATP + Ammonium + Undecaprenyl-diphospho-N-acetylmuramoyl-(N-acetylglucosamine)-L-alanyl-D-glutamyl-L-lysyl-D-alanyl-D-alanine => ADP + H+ + phosphate + Undecaprenyl-diphospho-N-acetylmuramoyl-(N-acetylglucosamine)-L-alanyl-D-glutaminyl-L-lysyl-D-alanyl-D-alanine in the cytosol. glutamine synthetase (uaaAgld) (EC 6.3.1.2), encoded by 457393.3.peg.2661. MetaNetX MNXR83019.
- D-Glucosamine 1-phosphate <=> D-Glucosamine 6-phosphate in the cytosol. phosphoglucosamine mutase (EC 5.4.2.10), encoded by 457393.3.2084_3.peg. MetaNetX MNXR4183.
- dTDP-4-dehydro-6-deoxy-alpha-D-glucose(2-) => dTDP-4-dehydro-6-deoxy-L-mannose(2-) in the cytosol. DTDP-4-Dehydrorhamnose 3, 5-Epimerase (EC 5.1.3.13), encoded by 457393.3.peg.2461. MetaNetX MNXR74752.
- Myristoyllipoteichoic acid (n=24), linked, unsubstituted + 24 UDP-N-acetyl-alpha-D-glucosamine(2-) <=> 24 H+ + Myristoyllipoteichoic acid (n=24), linked, N-acetyl-D-glucosamine + 24 UDP in the cytosol. myristoyl-lipoteichoic acid synthesis (n=24), linked, N-acetylglucosamine substituted (EC 2.7.8.-), encoded by 457393.3.peg.1066 or 457393.3.peg.1198 or 457393.3.peg.1369 or 457393.3.peg.2810. MetaNetX MNXR67455.
- Palmitoyllipoteichoic acid (n=24), linked, unsubstituted + 24 UDP-N-acetyl-alpha-D-glucosamine(2-) <=> 24 H+ + Palmitoyllipoteichoic acid (n=24), linked, N-acetyl-D-glucosamine + 24 UDP in the cytosol. palmitoyl-lipoteichoic acid synthesis (n=24), linked, N-acetylglucosamine substituted (EC 2.7.8.-), encoded by 457393.3.peg.1066 or 457393.3.peg.1198 or 457393.3.peg.1369 or 457393.3.peg.2810. MetaNetX MNXR67454.
- Stearoyllipoteichoic acid (n=24), linked, unsubstituted + 24 UDP-N-acetyl-alpha-D-glucosamine(2-) <=> 24 H+ + Stearoyllipoteichoic acid (n=24), linked, N-acetyl-D-glucosamine + 24 UDP in the cytosol. stearoyl-lipoteichoic acid synthesis (n=24), linked, N-acetylglucosamine substituted (EC 2.7.8.-), encoded by 457393.3.peg.1066 or 457393.3.peg.1198 or 457393.3.peg.1369 or 457393.3.peg.2810. MetaNetX MNXR67456.
- Anteisopentadecanoyllipoteichoic acid (n=24), linked, unsubstituted + 24 UDP-N-acetyl-alpha-D-glucosamine(2-) <=> Anteisopentadecanoyllipoteichoic acid (n=24), linked, N-acetyl-D-glucosamine + 24 H+ + 24 UDP in the cytosol. anteisopentadecanoyl-lipoteichoic acid synthesis (n=24), linked, N-acetylglucosamine substituted (EC 2.7.8.-), encoded by 457393.3.peg.1066 or 457393.3.peg.1198 or 457393.3.peg.1369 or 457393.3.peg.2810. MetaNetX MNXR67461.
- Anteisoheptadecanoyllipoteichoic acid (n=24), linked, unsubstituted + 24 UDP-N-acetyl-alpha-D-glucosamine(2-) <=> Anteisoheptadecanoyllipoteichoic acid (n=24), linked, N-acetyl-D-glucosamine + 24 H+ + 24 UDP in the cytosol. anteisoheptadecanoyl-lipoteichoic acid synthesis (n=24), linked, N-acetylglucosamine substituted (EC 2.7.8.-), encoded by 457393.3.peg.1066 or 457393.3.peg.1198 or 457393.3.peg.1369 or 457393.3.peg.2810. MetaNetX MNXR67458.
- Isotetradecanoyllipoteichoic acid (n=24), linked, unsubstituted + 24 UDP-N-acetyl-alpha-D-glucosamine(2-) <=> 24 H+ + Isotetradecanoyllipoteichoic acid (n=24), linked, N-acetyl-D-glucosamine + 24 UDP in the cytosol. isotetradecanoyl-lipoteichoic acid synthesis (n=24), linked, N-acetylglucosamine substituted (EC 2.7.8.-), encoded by 457393.3.peg.1066 or 457393.3.peg.1198 or 457393.3.peg.1369 or 457393.3.peg.2810. MetaNetX MNXR67459.
- Isopentadecanoyllipoteichoic acid (n=24), linked, unsubstituted + 24 UDP-N-acetyl-alpha-D-glucosamine(2-) <=> 24 H+ + Isopentadecanoyllipoteichoic acid (n=24), linked, N-acetyl-D-glucosamine + 24 UDP in the cytosol. isopentadecanoyl-lipoteichoic acid synthesis (n=24), linked, N-acetylglucosamine substituted (EC 2.7.8.-), encoded by 457393.3.peg.1066 or 457393.3.peg.1198 or 457393.3.peg.1369 or 457393.3.peg.2810. MetaNetX MNXR67460.
- Isohexadecanoyllipoteichoic acid (n=24), linked, unsubstituted + 24 UDP-N-acetyl-alpha-D-glucosamine(2-) <=> 24 H+ + Isohexadecanoyllipoteichoic acid (n=24), linked, N-acetyl-D-glucosamine + 24 UDP in the cytosol. isohexadecanoyl-lipoteichoic acid synthesis (n=24), linked, N-acetylglucosamine substituted (EC 2.7.8.-), encoded by 457393.3.peg.1066 or 457393.3.peg.1198 or 457393.3.peg.1369 or 457393.3.peg.2810. MetaNetX MNXR67462.
- Isoheptadecanoyllipoteichoic acid (n=24), linked, unsubstituted + 24 UDP-N-acetyl-alpha-D-glucosamine(2-) <=> 24 H+ + Isoheptadecanoyllipoteichoic acid (n=24), linked, N-acetyl-D-glucosamine + 24 UDP in the cytosol. isoheptadecanoyl-lipoteichoic acid synthesis (n=24), linked, N-acetylglucosamine substituted (EC 2.7.8.-), encoded by 457393.3.peg.1066 or 457393.3.peg.1198 or 457393.3.peg.1369 or 457393.3.peg.2810. MetaNetX MNXR67457.
- H+ + NADPH + UDP-N-acetyl-3-O-(1-carboxyvinyl)-D-glucosamine => NADP+ + UDP-N-acetylmuramate in the cytosol. UDP-N-acetylenolpyruvoylglucosamine reductase (EC 1.1.1.158), encoded by 457393.3.peg.2944. MetaNetX MNXR55988.
- Farnesyl diphosphate + 8 Isopentenyl diphosphate => 8 Diphosphate + Undecaprenyl diphosphate in the cytosol. Undecaprenyl diphosphate synthase (EC 2.5.1.31), no gene assigned. MetaNetX MNXR55990.
- 2-Octaprenyl-6-methoxy-1,4-benzoquinone + S-Adenosyl-L-methionine => 2-Octaprenyl-3-methyl-6-methoxy-1,4-benzoquinone + S-Adenosyl-L-homocysteine + H+ in the cytosol. URFGTT (EC 2.1.1.-), encoded by 457393.3.3299_13.peg. MetaNetX MNXR56039.

Genes: 457393.3.peg.1066, 457393.3.peg.1198, 457393.3.peg.1369, 457393.3.peg.2810, 457393.3.peg.608, 457393.3.peg.1266, 457393.3.peg.1490, 457393.3.peg.84, 457393.3.peg.2661, 457393.3.peg.719, 457393.3.2084_3.peg, 457393.3.peg.2461, 457393.3.peg.2277, 457393.3.peg.720, 457393.3.peg.716, 457393.3.peg.718, 457393.3.peg.715, 457393.3.peg.2944, 457393.3.peg.334, 457393.3.peg.3397, 457393.3.peg.818, 457393.3.3299_13.peg

Subsystem: Cell wall biosynthesis